AGORA2 Lactobacillus delbrueckii subsp bulgaricus 2038: Glyoxylate and dicarboxylate metabolism
Organism: Lactobacillus delbrueckii subsp bulgaricus 2038
4 reactions and 5 genes.
Reactions are grouped by the subsystem they have in other AGORA2 strains.

- ATP + D-glycerate -> D-Glycerate 2-phosphate + ADP + proton in the cytoplasm. Glycerate Kinase (EC 2.7.1.165, 2.7.1.31), encoded by WP_014564446.1 or LBU_RS00135. KEGG R08572; MetaNetX MNXR100329.
- glyoxylate + proton + Nicotinamide adenine dinucleotide - reduced -> glycolate + Nicotinamide adenine dinucleotide in the cytoplasm. Glycolate dehydrogenase (NAD) (EC 1.1.1.26), encoded by (LBU_RS03520 and LBU_RS03520) or LBU_RS03520. MetaNetX MNXR2759.
- glyoxylate + proton + Nicotinamide adenine dinucleotide phosphate - reduced -> glycolate + Nicotinamide adenine dinucleotide phosphate in the cytoplasm. Glycolate Dehydrogenase (NADP) (EC 1.1.1.79), encoded by LBU_RS03520 and LBU_RS03520. Rhea 10995; KEGG R00465; MetaNetX MNXR100332.
- 2-phosphonatoglycolate(3-) + Water -> glycolate + hydrogenphosphate in the cytoplasm. Phosphoglycolate Phosphatase (EC 3.1.3.18), encoded by LBU_RS05275 or WP_011678298.1. MetaNetX MNXR4193.

Genes: WP_014564446.1, LBU_RS00135, LBU_RS03520, LBU_RS05275, WP_011678298.1